# Cardiolipin Biosynthesis CL(8:0/11:0/18:2(9Z,11Z)/a-25:0) (SMP0667736)

Organism: Rattus norvegicus
Category: Metabolite Pathway / Metabolic
Propagated by homology from SMP0226817

## Summary
Cardiolipin (CL) is an important component of the inner mitochondrial membrane where it constitutes about 20% of the total lipid composition. It is essential for the optimal function of numerous enzymes that are involved in mitochondrial energy metabolism (Wikipedia). Cardiolipin biosynthesis occurs mainly in the mitochondria, but there also exists an alternative synthesis route for CDP-diacylglycerol that takes place in the endoplasmic reticulum. This second route may supplement this pathway. All membrane-localized enzymes are coloured dark green in the image. First, dihydroxyacetone phosphate (or glycerone phosphate) from glycolysis is used by the cytosolic enzyme glycerol-3-phosphate dehydrogenase [NAD(+)] to synthesize sn-glycerol 3-phosphate. Second, the mitochondrial outer membrane enzyme glycerol-3-phosphate acyltransferase esterifies an acyl-group to the sn-1 position of sn-glycerol 3-phosphate to form 1-acyl-sn-glycerol 3-phosphate (lysophosphatidic acid or LPA). Third, the enzyme 1-acyl-sn-glycerol-3-phosphate acyltransferase converts LPA into phosphatidic acid (PA or 1,2-diacyl-sn-glycerol 3-phosphate) by esterifying an acyl-group to the sn-2 position of the glycerol backbone. PA is then transferred to the inner mitochondrial membrane to continue cardiolipin synthesis. Fourth, magnesium-dependent phosphatidate cytidylyltransferase catalyzes the conversion of PA into CDP-diacylglycerol. Fifth, CDP-diacylglycerol--glycerol-3-phosphate 3-phosphatidyltransferase synthesizes phosphatidylglycerophosphate (PGP). Sixth, phosphatidylglycerophosphatase and protein-tyrosine phosphatase dephosphorylates PGP to form phosphatidylglycerol (PG). Last, cardiolipin synthase catalyzes the synthesis of cardiolipin by transferring a phosphatidyl group from a second CDP-diacylglycerol to PG. It requires a divalent metal cation cofactor.

## References
PMID 15057822, PMID 22673903, PMID 15489334, PMID 15632090